Valine, leucine and isoleucine biosynthesis in Lactobacillus hominis DSM 23910 = CRBIP 24.179
Subsystem of 872328.3 (emmamglass/ProbioticsAndWomensHealth), a genome-scale metabolic model of Lactobacillus hominis DSM 23910 = CRBIP 24.179. It holds 5 reactions and 3 genes.
The model file names no subsystems; reactions are grouped by the subsystem or pathway that their identifiers have in BiGG, VMH, KEGG or MetaCyc, so a group may be only a fragment of its pathway.
The model names genes by KEGG entries, such as lrn:CMV25_06685. These are probably homologs, not this organism's own genes.

1. Valine--Pyruvate Aminotransferase (rxn29946_c), EC 2.6.1.66
   L-Valine + Pyruvate ⇌ L-Alanine + 3-Methyl-2-oxobutanoate  (cytosol)
   Genes: lrn:CMV25_06685

2. 2-Isopropylmalate Synthase (rxn30151_c), EC 2.3.3.13, 4.1.3.12
   3-Methyl-2-oxobutanoate + H2O + Acetyl-CoA → 2-Isopropylmalate + CoA + H+  (cytosol)
   Genes: rho:RHOM_13905

3. Acetolactate Synthase (rxn27667_c), EC 2.2.1.6
   Pyruvate + H+ + 2-Oxobutyrate ⇌ CO2 + 2-Aceto-2-hydroxybutanoate  (cytosol)
   Genes: lrt:LRI_1825

4. (S)-2-acetolactate pyruvate-lyase (carboxylating) (rxn30334_c), EC 2.2.1.6, 4.1.3.18
   2 Pyruvate + H+ → CO2 + (2S)-2-hydroxy-2-methyl-3-oxobutanoate  (cytosol)
   Genes: lrt:LRI_1825

5. L-Isoleucine:NAD+ oxidoreductase(deaminating) (rxn01573_c), EC 1.4.1.9
   L-Isoleucine + H2O + NAD ⇌ 3MOP + NADH + NH3 + H+  (cytosol)